p-cymene degradation to p-cumate in an organism or community that the file does not name
Subsystem of Pelethosoma_sp944332155_corn_gapFilled_adapted (ParkinsonLab/Chicken_microbiome), a genome-scale metabolic model of an organism or community that the file does not name. It holds 5 reactions and 2 genes.

1. Benzaldehyde:NAD+ oxidoreductase (rxn01032_c0), EC 1.2.1.28
   H2O + NAD + Benzaldehyde <-> 2 H+ + NADH + Benzoate  (cytosol)
   Genes: k141_42_3194_1758

2. Gentisate aldehyde:NAD+ oxidoreductase (rxn01918_c0), EC 1.2.1.29
   H2O + NAD + Gentisate aldehyde <-> 2 H+ + NADH + Gentisate  (cytosol)
   Genes: k141_42_3164_1737

3. 4-Hydroxyphenylacetaldehyde:NAD+ oxidoreductase (rxn01943_c0), EC 1.2.1.29
   H2O + NAD + 4-Hydroxyphenylacetaldehyde <-> 2 H+ + NADH + 4-Hydroxyphenylacetate  (cytosol)
   Genes: k141_42_3164_1737

4. 3,4-Dihydroxyphenylacetaldehyde:NAD+ oxidoreductase (rxn02364_c0), EC 1.2.1.29
   H2O + NAD + Protocatechuatealdehyde <-> 2 H+ + NADH + Homoprotocatechuate  (cytosol)
   Genes: k141_42_3164_1737

5. p-cumic aldehyde:NAD+ oxidoreductase (rxn03550_c0), EC 1.2.1.29
   H2O + NAD + Cuminaldehyde <-> 2 H+ + NADH + p-Cumate  (cytosol)
   Genes: k141_42_3164_1737

Genes: k141_42_3194_1758, k141_42_3164_1737